Path2Models BMID000000140651: Thiamine metabolism
Organism: Mycoplasma crocodyli (strain ATCC 51981 / MP145)
1 reaction and 1 gene.
The model assigns no subsystems; reactions are grouped by the KEGG pathway of their KEGG reaction, so a group may be only a fragment of its pathway. Arrows are two-way because the pipeline did not curate directions.

reaction | equation | compartment | EC | gene rule | PMID
R07461 | [Enzyme]-S-sulfanylcysteine + C15813 <=> C15814 | intracellular | - | MCRO_0209 | -